SRR9206104.asm1 (Gibbons-Lab/2021_microbiome_course_data): Alternate Carbon Metabolism
Organism: an organism or community that the file does not name
131 reactions and 107 genes.
The model file names no subsystems; reactions are grouped by the subsystem or pathway that their identifiers have in BiGG, VMH, KEGG or MetaCyc, so a group may be only a fragment of its pathway.

- (S)-Propane-1,2-diol [extracellular space] ⇌ (S)-Propane-1,2-diol [cytosol]. S-Propane-1,2-diol facilitated transport, encoded by k141_852_66.
- H+ + L-Lactaldehyde + NADH ⇌ (S)-Propane-1,2-diol + NAD+ in the cytosol. Lacaldehyde reductase (S-propane-1,2-diol forming) (EC 1.1.1.77), encoded by k141_824_91 or k141_852_239.
- 3-Hydroxypropanal + H+ + NADPH ⇌ 1,3-Propanediol + NADP+ in the cytosol. 1,3-propanediol dehydrogenase, encoded by k141_692_225.
- 2-Dehydro-D-gluconate + H+ + NADH → D-Gluconate + NAD+ in the cytosol. 2-dehydro-D-gluconate reductase (NADH), encoded by k141_466_67.
- D-Gluconate + NAD+ ⇌ 5-Dehydro-D-gluconate + H+ + NADH in the cytosol. 5-keto-D-gluconate 5-reductase, encoded by k141_423_6.
- 5-Dehydro-D-gluconate + H+ + NADPH → D-Gluconate + NADP+ in the cytosol. 5-dehydro-D-gluconate reductase (EC 1.1.1.69), encoded by k141_423_6.
- ATP + D-Gluconate → 6-Phospho-D-gluconate + ADP + H+ in the cytosol. Gluconokinase (EC 2.7.1.12), encoded by k141_852_219.
- 5-Dehydro-D-gluconate + H+ + NADH ⇌ L-Idonate + NAD+ in the cytosol. L-idonate 5-dehydrogenase (EC 1.1.1.264, 1.1.1.366), no gene assigned.
- 2-Dehydro-D-gluconate + H+ + NADPH → D-Gluconate + NADP+ in the cytosol. 2-dehydro-D-gluconate reductase (NADPH) (EC 1.1.1.215), encoded by k141_466_67.
- 1,4-alpha-D-glucan → Maltohexaose in the cytosol. Alpha-amylase, encoded by k141_850_131.
- Maltose + Maltohexaose → D-Glucose + Maltoheptaose in the cytosol. Amylomaltase (maltohexaose) (EC 2.4.1.25), encoded by k141_540_66.
- D-Glucose ⇌ D-Fructose in the cytosol. Xylose isomerase (EC 5.3.1.5), encoded by k141_1085_423.
- ATP + D-Fructose → ADP + D-Fructose 6-phosphate + H+ in the cytosol. Hexokinase (D-fructose:ATP) (EC 2.7.1.1, 2.7.1.4), encoded by k141_1085_630 or k141_747_6 or k141_850_6.
- D-Fructose 6-phosphate + H2O → D-Fructose + Phosphate in the cytosol. D-fructose 6-phosphate phosphatase, encoded by k141_824_113 or k141_852_190.
- D-Mannose 6-phosphate ⇌ D-Fructose 6-phosphate in the cytosol. Mannose-6-phosphate isomerase (EC 5.3.1.8), encoded by k141_466_86 or k141_692_74 or k141_747_57.
- H2O + Maltoheptaose → D-Glucose + Maltohexaose in the cytosol. Maltodextrin glucosidase (maltoheptaose) (EC 3.2.1.20), encoded by k141_348_119 or k141_850_131.
- H2O + Maltohexaose → D-Glucose + Maltopentaose in the cytosol. Maltodextrin glucosidase (maltohexaose) (EC 3.2.1.20), encoded by k141_348_119 or k141_850_131.
- Maltose + Maltopentaose → D-Glucose + Maltohexaose in the cytosol. Amylomaltase (maltopentaose) (EC 2.4.1.25), encoded by k141_540_66.
- Maltohexaose + Phosphate ⇌ D-Glucose 1-phosphate + Maltopentaose in the cytosol. Maltodextrin phosphorylase (maltohexaose) (EC 2.4.1.1), encoded by k141_692_153.
- Maltopentaose + Phosphate ⇌ D-Glucose 1-phosphate + Maltotetraose in the cytosol. Maltodextrin phosphorylase (maltopentaose) (EC 2.4.1.1), encoded by k141_692_153.
- Maltoheptaose + Phosphate ⇌ D-Glucose 1-phosphate + Maltohexaose in the cytosol. Maltodextrin phosphorylase (maltoheptaose) (EC 2.4.1.1), encoded by k141_692_153.
- D-Glucose 1-phosphate ⇌ D-Glucose 6-phosphate in the cytosol. Phosphoglucomutase (EC 5.4.2.2, 5.4.2.5, 5.4.2.8), encoded by k141_1084_320 or k141_466_48 or k141_540_141 or k141_805_61 or k141_852_263.
- Alpha-D-Galactose 1-phosphate + UDPglucose ⇌ D-Glucose 1-phosphate + UDPgalactose in the cytosol. UDPglucose--hexose-1-phosphate uridylyltransferase (EC 2.7.7.12), no gene assigned.
- UDPglucose ⇌ UDPgalactose in the cytosol. UDPglucose 4-epimerase (EC 5.1.3.2), encoded by k141_398_88 or k141_692_283 or k141_692_304 or k141_747_155 or k141_805_126 or k141_850_366.
- Maltohexaose → Maltotetraosyltrehalose in the cytosol. Maltooligosyltrehalose synthase (maltohexaose), no gene assigned.
- H2O + Maltotetraosyltrehalose → Maltotetraose + Trehalose in the cytosol. Maltooligosyltrehalose trehalohydrolase (maltotetraosyltrehalose), encoded by k141_850_79.
- Maltose + Maltotetraose → D-Glucose + Maltopentaose in the cytosol. Amylomaltase (maltotetraose) (EC 2.4.1.25), encoded by k141_540_66.
- H2O + Maltopentaose → D-Glucose + Maltotetraose in the cytosol. Maltodextrin glucosidase (maltopentaose) (EC 3.2.1.20, 3.2.1.74), encoded by k141_348_119 or k141_850_131.
- H2O + Maltotetraose → D-Glucose + Maltotriose in the cytosol. Maltodextrin glucosidase (maltotetraose), encoded by k141_348_119 or k141_850_131.
- Maltose + Maltotriose → D-Glucose + Maltotetraose in the cytosol. Amylomaltase (maltotriose) (EC 2.4.1.25), encoded by k141_540_66.
- Maltotetraose → Maltosyltrehalose in the cytosol. Maltooligosyltrehalose synthase (maltotetraose), no gene assigned.
- H2O + Maltosyltrehalose → Maltose + Trehalose in the cytosol. Maltooligosyltrehalose trehalohydrolase (maltosyltrehalose), encoded by k141_850_79.
- Trehalose ⇌ Maltose in the cytosol. Maltose trehalose isomerase (EC 5.4.99.16), encoded by k141_850_79.
- H2O + Maltotriose → D-Glucose + Maltose in the cytosol. Maltodextrin glucosidase (maltotriose) (EC 3.2.1.20), encoded by k141_348_119 or k141_850_131.
- Maltopentaose → Maltotriosyltrehalose in the cytosol. Maltooligosyltrehalose synthase (maltopentaose), no gene assigned.
- H2O + Maltotriosyltrehalose → Maltotriose + Trehalose in the cytosol. Maltooligosyltrehalose trehalohydrolase (maltotriosyltrehalose), encoded by k141_850_79.
- 1,4-alpha-D-glucan → Maltohexaose in the periplasm. Alpha-amylase (periplasm), encoded by k141_850_46.
- N-acetylmuramate 6-phosphate + H2O → N-Acetyl-D-glucosamine 6-phosphate + D-Lactate in the cytosol. N-acetylmuramate 6-phosphate hydrolase (EC 4.2.1.126), encoded by k141_852_389.
- N-Acetyl-D-glucosamine 6-phosphate + H2O → Acetate + D-Glucosamine 6-phosphate in the cytosol. N-acetylglucosamine-6-phosphate deacetylase (EC 3.5.1.25), encoded by k141_692_144 or k141_850_267.
- D-Glucosamine 6-phosphate + H2O → D-Fructose 6-phosphate + Ammonium in the cytosol. Glucosamine-6-phosphate deaminase (EC 3.5.99.6), encoded by k141_579_32.
- N-Acetyl-D-mannosamine 6-phosphate ⇌ N-Acetyl-D-glucosamine 6-phosphate in the cytosol. N-acetylmannosamine 6-phosphate epimerase (EC 5.1.3.9), no gene assigned.
- N-Acetylneuraminate → N-Acetyl-D-mannosamine + Pyruvate in the cytosol. N-Acetylneuraminate lyase (EC 4.1.3.3), encoded by k141_268_12 or k141_747_5.
- N-Acetyl-D-mannosamine + ATP → N-Acetyl-D-mannosamine 6-phosphate + ADP + H+ in the cytosol. N-acetyl-D-mannosamine kinase (EC 2.7.1.60), encoded by k141_603_79.
- Methylisocitrate ⇌ Pyruvate + Succinate in the cytosol. Methylisocitrate lyase (EC 4.1.3.30), encoded by k141_580_70 or k141_692_292.
- 3-Methylbutanoic acid + Succinyl-CoA ⇌ Isovaleryl-CoA + Succinate in the cytosol. 3-oxoacid CoA-transferase (Succinyl-CoA: 3-methylbutanoate), encoded by k141_325_82.
- FAD + Isovaleryl-CoA ⇌ 3-Methylbut-2-enoyl-CoA + FADH2 in the cytosol. 3-Methylbutanoyl-CoA:(acceptor) 2,3-oxidoreductase (EC 1.3.8.4, 1.3.8.7, 1.3.99.10), encoded by k141_398_27.
- Propanoyl-CoA + Succinate → Propionate (n-C3:0) + Succinyl-CoA in the cytosol. Propanoyl-CoA: succinate CoA-transferase (EC 2.8.3.1), encoded by k141_325_82.
- ATP + CoA + Propionate (n-C3:0) → ADP + Phosphate + Propanoyl-CoA in the cytosol. Acetate-CoA ligase (ADP-forming) (EC 6.2.1.13), encoded by k141_603_49.
- H2O + Oxaloacetate + Propanoyl-CoA → 2-Methylcitrate + CoA + H+ in the cytosol. 2-methylcitrate synthase (EC 2.3.3.5), encoded by k141_1084_260.
- 2-Methylcitrate → Cis-2-Methylaconitate + H2O in the cytosol. 2-methylcitrate dehydratase (EC 4.2.1.79), no gene assigned.
- Cis-2-Methylaconitate + H2O ⇌ Methylisocitrate in the cytosol. 2-methylisocitrate dehydratase (EC 4.2.1.99), encoded by k141_1084_262.
- Phosphate + Propanoyl-CoA → CoA + Propanoyl phosphate in the cytosol. Phosphate acetyltransferase (EC 2.3.1.222, 2.3.1.8), encoded by k141_1084_129 or k141_603_13.
- ADP + Propanoyl phosphate ⇌ ATP + Propionate (n-C3:0) in the cytosol. Propionate kinase (EC 2.7.2.15), encoded by k141_603_14.
- Succinyl-CoA → (S)-Methylmalonyl-CoA in the cytosol. Methylmalonyl-CoA mutase, encoded by k141_1084_307.
- H+ + (S)-Methylmalonyl-CoA → CO2 + Propanoyl-CoA in the cytosol. Methylmalonyl-CoA decarboxylase (EC 4.1.1.41, 4.1.1.9), encoded by k141_747_91.
- (R)-Methylmalonyl-CoA ⇌ (S)-Methylmalonyl-CoA in the cytosol. Methylmalonyl-CoA epimerase (EC 5.1.99.1), encoded by k141_850_53.
- Succinyl-CoA → (R)-Methylmalonyl-CoA in the cytosol. Methylmalonyl-CoA mutase (EC 5.4.99.2), encoded by k141_1084_307 or (k141_1084_307 and k141_1084_308).
- D-Glyceraldehyde + H+ + NADH ⇌ Glycerol + NAD+ in the cytosol. Alcohol dehydrogenase (glycerol) (EC 1.1.1.21, 1.1.1.72), encoded by k141_692_294 or k141_824_91 or k141_852_239.
- ATP + Glycerol → ADP + Glycerol 3-phosphate + H+ in the cytosol. Glycerol kinase (EC 2.7.1.30), encoded by k141_852_241.
- Glycerol 3-phosphate + NADP+ ⇌ Dihydroxyacetone phosphate + H+ + NADPH in the cytosol. Glycerol-3-phosphate dehydrogenase (NADP) (EC 1.1.1.94), encoded by k141_1084_317.
- Dihydroxyacetone phosphate + H2O → Dihydroxyacetone + Phosphate in the cytosol. Alkaline phosphatase (EC 3.1.3.1, 3.1.3.2), encoded by k141_603_15 or k141_692_121.
- Dihydroxyacetone + Phosphoenolpyruvate → Dihydroxyacetone phosphate + Pyruvate in the cytosol. Dihydroxyacetone phosphotransferase (EC 2.7.1.121), encoded by k141_1085_657.
- L-Fuculose 1-phosphate ⇌ Dihydroxyacetone phosphate + L-Lactaldehyde in the cytosol. L-fuculose 1-phosphate aldolase (EC 4.1.2.17), no gene assigned.
- L-Rhamnulose 1-phosphate ⇌ Dihydroxyacetone phosphate + L-Lactaldehyde in the cytosol. Rhamnulose-1-phosphate aldolase (EC 4.1.2.19), encoded by k141_852_241.
- D-Tagatose 1,6-biphosphate ⇌ Dihydroxyacetone phosphate + Glyceraldehyde 3-phosphate in the cytosol. Tagatose-bisphosphate aldolase (EC 4.1.2.40), encoded by k141_850_42.
- Glycerol 3-phosphate + H2O → Glycerol + Phosphate in the cytosol. Glycerol-3-phosphatase (EC 3.1.3.2, 3.1.3.21), encoded by k141_824_113.
- Butanol + NAD+ ⇌ Butanal + H+ + NADH in the cytosol. Alcohol dehydrogenase (butanol) (EC 1.1.1.-), encoded by k141_852_239.
- Butanal + H2O + NAD+ → Butyrate (n-C4:0) + 2 H+ + NADH in the cytosol. Aldehyde dehydrogenase (butanal, NAD), no gene assigned.
- H2O + NADP+ + Propanal → 2 H+ + NADPH + Propionate (n-C3:0) in the cytosol. Aldehyde dehydrogenase (propanal, NADP), encoded by k141_692_225.
- D Arabinose ⇌ D-Ribulose in the cytosol. L-fucose isomerase (EC 5.3.1.3), encoded by k141_852_238.
- L-Arabinose ⇌ L-Ribulose in the cytosol. L-arabinose isomerase (EC 5.3.1.4, 5.3.1.5), no gene assigned.
- ATP + L-Ribulose → ADP + H+ + L-Ribulose 5-phosphate in the cytosol. L-ribulokinase (L-ribulose) (EC 2.7.1.16), encoded by k141_1085_422.
- L-Ribulose 5-phosphate ⇌ D-Xylulose 5-phosphate in the cytosol. L-ribulose-phosphate 4-epimerase (EC 5.1.3.4), encoded by k141_540_145.
- Cyclic diguanosine monophosphate + H2O → 5-Phosphoguanylyl(3->5)guanosine + H+ in the cytosol. 3,5-cyclic-nucleotide phosphodiesterase, encoded by k141_1085_300 or k141_603_101 or k141_747_122 or k141_852_194 or k141_852_417.
- 2,4-Dihydroxyhept-2-enedioate → Pyruvate + Succinic semialdehyde in the cytosol. 2,4-dihydroxyhept-2-ene-1,7-dioic acid aldolase (EC 4.1.2.52), no gene assigned.
- 2,5-diketo-D-gluconate + H+ + NADPH → 2-Dehydro-L-gulonate + NADP+ in the cytosol. 2,5-diketo-D-gluconate reductase, encoded by k141_1085_238 or k141_1085_239 or k141_540_125 or k141_540_128.
- 2-Dehydro-L-gulonate + H+ + NADH → D-Gluconate + NAD+ in the cytosol. 2-Dehydro-L-gulonate reductase to gluconate (NADH), encoded by k141_466_67.
- 2-Dehydro-L-gulonate + H+ + NADPH → D-Gluconate + NADP+ in the cytosol. 2-Dehydro-L-gulonate reductase to gluconate (NADPH), encoded by k141_466_67.
- 2-Dehydro-L-gulonate + H+ + NADH → L-Idonate + NAD+ in the cytosol. 2-dehydro-L-gulonate reductase (NADH), encoded by k141_466_67.
- 2-Dehydro-L-gulonate + H+ + NADPH → L-Idonate + NADP+ in the cytosol. 2-dehydro-L-gulonate reductase (NADPH), encoded by k141_466_67.
- 2,5-diketo-D-gluconate + H+ + NADH → 5-Dehydro-D-gluconate + NAD+ in the cytosol. 2,5-diketo-D-gluconate reductase (NADH), encoded by k141_466_67.
- 2,5-diketo-D-gluconate + H+ + NADPH → 5-Dehydro-D-gluconate + NADP+ in the cytosol. 2,5-diketo-D-gluconate reductase (NADPH) (EC 1.1.1.215), encoded by k141_466_67.
- ATP + Deoxyribose → 2-Deoxy-D-ribose 5-phosphate + ADP + H+ in the cytosol. Deoxyribokinase (EC 2.7.1.15), encoded by k141_850_6.
- 2-Deoxy-D-ribose 5-phosphate → Acetaldehyde + Glyceraldehyde 3-phosphate in the cytosol. Deoxyribose-phosphate aldolase (EC 4.1.2.4), encoded by k141_852_18.
- Acetaldehyde + H2O + NADP+ → Acetate + 2 H+ + NADPH in the cytosol. Aldehyde dehydrogenase (acetaldehyde, NADP) (EC 1.2.1.-, 1.2.1.4, 1.2.1.5), encoded by k141_692_225 or k141_747_52.
- D-tartrate → H2O + Oxaloacetate in the cytosol. D(-)-tartrate dehydratase (EC 4.2.1.81), encoded by k141_603_169.
- D-Xylonate ⇌ 2-dehydro-3-deoxy-D-arabinonate + H2O in the cytosol. D-xylonate dehydratase, encoded by k141_1084_271.
- D-Fructose 1-phosphate + H2O → D-Fructose + Phosphate in the cytosol. D-fructose 1-phosphate phosphatase, encoded by k141_824_113 or k141_852_190.
- L-Fucose ⇌ L-fuculose in the cytosol. L-fucose isomerase (EC 5.3.1.3), encoded by k141_852_238.
- ATP + L-fuculose → ADP + L-Fuculose 1-phosphate + H+ in the cytosol. L-fuculokinase (EC 2.7.1.51), no gene assigned.
- H2O + Sucrose 6-phosphate → D-Fructose + D-Glucose 6-phosphate in the cytosol. Beta-fructofuranosidase (EC 3.2.1.26), encoded by k141_325_9 or k141_850_4.
- Beta D-Galactose → D-Galactose in the periplasm. Aldose-1-epimerase (EC 5.1.3.3), encoded by k141_852_324.
- H2O + Melibiose → D-Galactose + D-Glucose in the cytosol. A-galactosidase (melibiose) (EC 3.2.1.22), encoded by k141_348_119 or k141_603_68.
- ATP + D-Galactose ⇌ ADP + Alpha-D-Galactose 1-phosphate + H+ in the cytosol. Galactokinase (EC 2.7.1.6), encoded by k141_747_60.
- D-Galacturonate ⇌ D-Tagaturonate in the cytosol. Glucuronate isomerase (D-galacturonate) (EC 5.3.1.12), encoded by k141_1085_452.
- Hydroxypyruvate ⇌ 2-Hydroxy-3-oxopropanoate in the cytosol. Hydroxypyruvate isomerase (EC 5.3.1.22), no gene assigned.
- 2-Hydroxy-3-oxopropanoate + H+ + NADH ⇌ (R)-Glycerate + NAD+ in the cytosol. Tartronate semialdehyde reductase (EC 1.1.1.60), no gene assigned.
- H+ + Hydroxypyruvate + NADH → (R)-Glycerate + NAD+ in the cytosol. Hydroxypyruvate reductase (NADH) (EC 1.1.1.26, 1.1.1.29, 1.1.1.81), encoded by k141_1085_18 or k141_466_67 or k141_473_11 or k141_852_207.
- H+ + Hydroxypyruvate + NADPH → (R)-Glycerate + NADP+ in the cytosol. Hydroxypyruvate reductase (NADPH) (EC 1.1.1.79, 1.1.1.81), encoded by k141_1085_18 or k141_466_67 or k141_852_207.
- H2O + Lactose → D-Galactose + D-Glucose in the cytosol. B-galactosidase (EC 3.2.1.108, 3.2.1.23), encoded by k141_477_40 or k141_603_233 or k141_850_95.
- H2O + Lactose → D-Galactose + D-Glucose in the periplasm. B-galactosidase (EC 3.2.1.108, 3.2.1.23), encoded by k141_477_40 or k141_852_361.
- D-Malate + NAD+ → CO2 + NADH + Pyruvate in the cytosol. Malate decarboxylating oxidoreductase (decarboxylating) (EC 1.1.1.83), encoded by k141_398_92.
- D-Mannonate + NAD+ ⇌ D-Fructuronate + H+ + NADH in the cytosol. Mannonate oxidoreductase (EC 1.1.1.57), no gene assigned.
- D-Glucuronate ⇌ D-Fructuronate in the cytosol. Glucuronate isomerase (D-glucuronate) (EC 5.3.1.12), encoded by k141_1085_452.
- H2O + 2(alpha-D-Mannosyl-6-phosphate)-D-glycerate → (R)-Glycerate + D-Mannose 6-phosphate in the cytosol. 2-O-alpha-mannosyl-6-phosphate-D-glycerate hydrolase (EC 3.2.1.170), encoded by k141_852_312.
- H2O + D-Mannose 6-phosphate → D-Mannose + Phosphate in the cytosol. Mannose 6-phosphate phosphatase, encoded by k141_824_113 or k141_852_190.
- ATP + D-Mannose → ADP + H+ + D-Mannose 6-phosphate in the cytosol. Hexokinase (D-mannose:ATP) (EC 2.7.1.1, 2.7.1.7), encoded by k141_1085_630.
- D-Mannose 1-phosphate ⇌ D-Mannose 6-phosphate in the cytosol. Phosphomannomutase (EC 5.4.2.8), encoded by k141_466_48 or k141_466_86 or k141_540_141.
- H2O + 1-O-methyl-Beta-D-glucuronate → D-Glucuronate + Methanol in the cytosol. 1-O-Methyl-Beta-D-glucuronidase, encoded by k141_1085_20.
- Methanol + NAD+ ⇌ Formaldehyde + H+ + NADH in the cytosol. Alcohol dehydrogenase (methanol) (EC 1.1.1.244), encoded by k141_824_55 or k141_824_91 or k141_852_239.
- D-Mannonate → 2-Dehydro-3-deoxy-D-gluconate + H2O in the cytosol. D-mannonate hydrolyase (EC 4.2.1.8), encoded by k141_852_170.
- 2-Dehydro-3-deoxy-D-gluconate + ATP → 2-Dehydro-3-deoxy-D-gluconate 6-phosphate + ADP + H+ in the cytosol. 2-dehydro-3-deoxygluconokinase (EC 2.7.1.178, 2.7.1.45), encoded by k141_692_175.
- 2-Oxobutanoate + CoA → Formate + Propanoyl-CoA in the cytosol. 2-Oxobutanoate formate lyase (EC 2.3.1.54), encoded by k141_477_50 or k141_477_51 or k141_824_137 or (k141_477_50 and k141_477_51) or (k141_824_136 and k141_824_137).
- ATP + D-Tagatose 6-phosphate → ADP + H+ + D-Tagatose 1,6-biphosphate in the cytosol. Phosphofructokinase (EC 2.7.1.11, 2.7.1.144, 2.7.1.56), encoded by k141_1084_256 or k141_852_202.
- 2-Phosphoglycolate + H2O → Glycolate + Phosphate in the cytosol. Phosphoglycolate phosphatase (EC 3.1.3.18), encoded by k141_579_59 or k141_805_61.
- Glycolate + Menaquinone 8 → Glyoxylate + Menaquinol 8 in the cytosol. Glycolate oxidase, no gene assigned.
- H+ + D-Lactaldehyde + NADPH → (R)-Propane-1,2-diol + NADP+ in the cytosol. Propane-1,2-diol:NADP+ 1-oxidoreductase (EC 1.1.1), encoded by k141_1085_238 or k141_540_128 or k141_805_102.
- Alpha-D-Ribose 1-phosphate ⇌ Alpha-D-Ribose 5-phosphate in the cytosol. Phosphopentomutase (EC 5.4.2.2, 5.4.2.7), encoded by k141_466_48 or k141_540_141.
- H2O + Alpha-D-Ribose 5-phosphate → Phosphate + D-Ribose in the cytosol. Ribose 5-phosphate phosphatase, encoded by k141_824_113 or k141_852_190.
- ATP + D-Ribose → ADP + H+ + Alpha-D-Ribose 5-phosphate in the cytosol. Ribokinase (EC 2.7.1.15), encoded by k141_850_6.
- L-Rhamnose ⇌ L-Rhamnulose in the cytosol. L-rhamnose isomerase (EC 5.3.1.14), no gene assigned.
- ATP + L-Rhamnulose → ADP + H+ + L-Rhamnulose 1-phosphate in the cytosol. Rhamnulokinase (EC 2.7.1.5), encoded by k141_852_241.
- H2O + Sucrose → D-Fructose + D-Glucose in the cytosol. Sucrose hydrolyzing enzyme (EC 2.4.1.10, 2.4.1.4, 2.4.1.9, 3.2.1.10, 3.2.1.20, 3.2.1.26, 3.2.1.48), encoded by k141_325_9 or k141_850_131.
- H2O + Alpha,alpha'-Trehalose 6-phosphate → D-Glucose 6-phosphate + D-Glucose in the cytosol. Trehalose-6-phosphate hydrolase (EC 3.2.1.122, 3.2.1.93), encoded by k141_850_38 or k141_850_46 or k141_850_79.
- H2O + UDP-N-acetyl-D-glucosamine → N-Acetyl-D-glucosamine 1-phosphate + 2 H+ + UMP in the periplasm. UDP-N-acetyl-D-glucosamine pyrophosphohydrolase (periplasm) (EC 3.6.1.45), encoded by k141_603_82.
- N-Acetyl-D-glucosamine 1-phosphate + H2O → N-Acetyl-D-glucosamine + Phosphate in the periplasm. N-acetyl-D-glucosamine 1-phosphatase (periplasm) (EC 3.1.3.10), no gene assigned.
- FAD + Pentanoyl-CoA ⇌ FADH2 + Pent-2-enoyl-CoA in the cytosol. Acyl-CoA dehydrogenase (pentanoyl-CoA), encoded by k141_398_27.
- D-Xylose ⇌ D-Xylulose in the cytosol. Xylose isomerase (EC 5.3.1.5), encoded by k141_1085_423.
- ATP + D-Xylulose → ADP + H+ + D-Xylulose 5-phosphate in the cytosol. Xylulokinase (EC 2.7.1.17), encoded by k141_1085_422.
- ATP + CoA + Phenylacetic acid → AMP + Phenylacetyl-CoA + Diphosphate in the cytosol. Phenylacetate-CoA ligase (EC 6.2.1.30), encoded by k141_692_255.
- H2O + Phenylacetyl-CoA → CoA + H+ + Phenylacetic acid in the cytosol. Phenylacetyl-CoA thioesterase, no gene assigned.